A KEGG organism pathway
Organism: Alcaligenes sp. SDU_A2 (Prokaryotes > Bacteria > Betaproteobacteria > Alcaligenes)
Projected from a reference pathway through KEGG orthologs, so not all of it need apply to this organism.
Only part of this genome's gene assignments is listed here.

[Reactions]
2-Phospho-D-glycerate <=> 3-Phospho-D-glycerate (R01518, EC 5.4.2.11). Catalysed by 2,3-bisphosphoglycerate-dependent phosphoglycerate mutase: gpmA (AADW57_15880).

The pathway described above: Methane metabolism - Alcaligenes sp. SDU_A2
KEGG pathway alcs00680
Class: Metabolism > Energy metabolism
